A KEGG organism pathway
Organism: Bradyrhizobium sp. C-145 (Prokaryotes > Bacteria > Alphaproteobacteria > Bradyrhizobium)
Projected from a reference pathway through KEGG orthologs, so not all of it need apply to this organism.

Reaction sequence 1
Step 1: CO2 + D-Ribulose 1,5-bisphosphate => 3-Phospho-D-glycerate. D-Ribulose 1,5-bisphosphate + CO2 + H2O <=> 2 3-Phospho-D-glycerate (R00024, EC 4.1.1.39). Catalysed by ribulose-bisphosphate carboxylase large chain: LRP30_10865; ribulose-bisphosphate carboxylase small chain: LRP30_10870.
Step 2: 3-Phospho-D-glycerate <=> 3-Phospho-D-glyceroyl phosphate. ATP + 3-Phospho-D-glycerate <=> ADP + 3-Phospho-D-glyceroyl phosphate (R01512, EC 2.7.2.3). Catalysed by phosphoglycerate kinase: LRP30_38705.
Step 3: 3-Phospho-D-glyceroyl phosphate <=> D-Glyceraldehyde 3-phosphate. D-Glyceraldehyde 3-phosphate + Orthophosphate + NAD+ <=> 3-Phospho-D-glyceroyl phosphate + NADH + H+ (R01061, EC 1.2.1.12). Catalysed by glyceraldehyde 3-phosphate dehydrogenase (phosphorylating): gap (LRP30_38700).
Step 4: D-Glyceraldehyde 3-phosphate <=> Glycerone phosphate (R01015, EC 5.3.1.1). Catalysed by triosephosphate isomerase (TIM): tpiA (LRP30_21605).
Step 5: D-Glyceraldehyde 3-phosphate + Glycerone phosphate <=> D-Fructose 1,6-bisphosphate. D-Fructose 1,6-bisphosphate <=> Glycerone phosphate + D-Glyceraldehyde 3-phosphate (R01068, EC 4.1.2.13). Catalysed by fructose 1,6-bisphosphate aldolase/phosphatase: LRP30_19375; fructose-bisphosphate aldolase, class I: LRP30_38715; fructose-bisphosphate aldolase, class II: fba (LRP30_10860), fba (LRP30_38710).
Step 6: D-Fructose 1,6-bisphosphate => D-Fructose 6-phosphate. D-Fructose 1,6-bisphosphate + H2O <=> D-Fructose 6-phosphate + Orthophosphate (R00762, EC 3.1.3.11). Catalysed by fructose 1,6-bisphosphate aldolase/phosphatase: LRP30_19375; fructose-1,6-bisphosphatase I: LRP30_10845; fructose-1,6-bisphosphatase II / sedoheptulose-1,7-bisphosphatase: glpX (LRP30_19220).
Step 7: D-Fructose 6-phosphate + D-Glyceraldehyde 3-phosphate <=> D-Erythrose 4-phosphate + D-Xylulose 5-phosphate (R01067, EC 2.2.1.1). Catalysed by transketolase: tkt (LRP30_10855), LRP30_13225, LRP30_13230, tkt (LRP30_38695), LRP30_43335.
Step 8: D-Erythrose 4-phosphate + Glycerone phosphate => Sedoheptulose 1,7-bisphosphate. Sedoheptulose 1,7-bisphosphate <=> Glycerone phosphate + D-Erythrose 4-phosphate (R01829, EC 4.1.2.13). Catalysed by fructose-bisphosphate aldolase, class I: LRP30_38715; fructose-bisphosphate aldolase, class II: fba.
Step 9: From the product of step 7: D-Erythrose 4-phosphate + D-Fructose 6-phosphate <=> Sedoheptulose 7-phosphate + D-Glyceraldehyde 3-phosphate. Sedoheptulose 7-phosphate + D-Glyceraldehyde 3-phosphate <=> D-Erythrose 4-phosphate + D-Fructose 6-phosphate (R08575, EC 2.2.1.2). Catalysed by transaldolase: tal (LRP30_37645); transaldolase / glucose-6-phosphate isomerase: LRP30_35905.
Step 10: From the product of step 8: Sedoheptulose 1,7-bisphosphate => Sedoheptulose 7-phosphate. Sedoheptulose 1,7-bisphosphate + H2O <=> Sedoheptulose 7-phosphate + Orthophosphate (R01845, EC 3.1.3.11, 3.1.3.37). Catalysed by fructose-1,6-bisphosphatase II / sedoheptulose-1,7-bisphosphatase: glpX.
Step 11: Sedoheptulose 7-phosphate + D-Glyceraldehyde 3-phosphate <=> D-Ribose 5-phosphate + D-Xylulose 5-phosphate (R01641, EC 2.2.1.1). Catalysed by transketolase: tkt, LRP30_13225, LRP30_13230, LRP30_43335.
Step 12: D-Ribose 5-phosphate <=> D-Ribulose 5-phosphate (R01056, EC 5.3.1.6). Catalysed by ribose 5-phosphate isomerase A: rpiA (LRP30_16255); ribose 5-phosphate isomerase B: rpiB (LRP30_17775).
Step 13: From the product of step 11: D-Xylulose 5-phosphate <=> D-Ribulose 5-phosphate. D-Ribulose 5-phosphate <=> D-Xylulose 5-phosphate (R01529, EC 5.1.3.1). Catalysed by ribulose-phosphate 3-epimerase: rpe (LRP30_26185).
Step 14: D-Ribulose 5-phosphate => D-Ribulose 1,5-bisphosphate. ATP + D-Ribulose 5-phosphate <=> ADP + D-Ribulose 1,5-bisphosphate (R01523, EC 2.7.1.19). Catalysed by phosphoribulokinase: LRP30_10850.

Reaction sequence 2
Step 1: beta-D-Glucose 6-phosphate => D-Glucono-1,5-lactone 6-phosphate. beta-D-Glucose 6-phosphate + NADP+ <=> D-Glucono-1,5-lactone 6-phosphate + NADPH + H+ (R02736, EC 1.1.1.363, 1.1.1.49). Catalysed by glucose-6-phosphate 1-dehydrogenase: zwf (LRP30_35915). Alternatively: beta-D-Glucose 6-phosphate + NAD+ <=> D-Glucono-1,5-lactone 6-phosphate + NADH + H+ (R10907, EC 1.1.1.363). Catalysed by glucose-6-phosphate 1-dehydrogenase: zwf.
Step 2: D-Glucono-1,5-lactone 6-phosphate => 6-Phospho-D-gluconate. D-Glucono-1,5-lactone 6-phosphate + H2O <=> 6-Phospho-D-gluconate (R02035, EC 3.1.1.31). Catalysed by 6-phosphogluconolactonase: pgl (LRP30_35920); 6-phosphogluconolactonase: LRP30_01325, LRP30_36540.
Step 3: 6-Phospho-D-gluconate => D-Ribulose 5-phosphate. 6-Phospho-D-gluconate + NADP+ <=> D-Ribulose 5-phosphate + CO2 + NADPH + H+ (R01528, EC 1.1.1.44). Catalysed by 6-phosphogluconate dehydrogenase: gnd (LRP30_35910). Alternatively: 6-Phospho-D-gluconate + NAD+ <=> D-Ribulose 5-phosphate + CO2 + NADH + H+ (R10221, EC 1.1.1.343). Catalysed by 6-phosphogluconate dehydrogenase: gnd.
Step 4: D-Ribulose 5-phosphate <=> D-Xylulose 5-phosphate. Reaction R01529 (rpe), as in step 13 of reaction sequence 1.
Step 5: From the product of step 3: D-Ribulose 5-phosphate <=> D-Ribose 5-phosphate. Reaction R01056 (rpiA, rpiB), as in step 12 of reaction sequence 1.
Step 6: D-Ribose 5-phosphate + D-Xylulose 5-phosphate <=> Sedoheptulose 7-phosphate + D-Glyceraldehyde 3-phosphate. Reaction R01641 (tkt, LRP30_13225, LRP30_13230, LRP30_43335), as in step 11 of reaction sequence 1.
Step 7: Sedoheptulose 7-phosphate + D-Glyceraldehyde 3-phosphate <=> D-Erythrose 4-phosphate + D-Fructose 6-phosphate. Reaction R08575 (tal, LRP30_35905), as in step 9 of reaction sequence 1.
Step 8: D-Erythrose 4-phosphate + D-Xylulose 5-phosphate <=> D-Fructose 6-phosphate + D-Glyceraldehyde 3-phosphate. Reaction R01067 (tkt, LRP30_13225, LRP30_13230, LRP30_43335), as in step 7 of reaction sequence 1.
Step 9: D-Fructose 6-phosphate <=> alpha-D-Glucose 6-phosphate. alpha-D-Glucose 6-phosphate <=> D-Fructose 6-phosphate (R13199, EC 5.3.1.9). Catalysed by transaldolase / glucose-6-phosphate isomerase: LRP30_35905.
Step 10: alpha-D-Glucose 6-phosphate <=> beta-D-Glucose 6-phosphate (R02739, EC 5.3.1.9). Catalysed by transaldolase / glucose-6-phosphate isomerase: LRP30_35905.

Reaction sequence 3
Step 1: alpha-D-Glucose => alpha-D-Glucose 6-phosphate. ATP + alpha-D-Glucose <=> ADP + alpha-D-Glucose 6-phosphate (R01786, EC 2.7.1.2). Catalysed by glucokinase: glk (LRP30_20315).
Step 2: alpha-D-Glucose 6-phosphate <=> D-Fructose 6-phosphate. Reaction R13199 (LRP30_35905), as in step 9 of reaction sequence 2.
Step 3: D-Fructose 6-phosphate => D-Fructose 1,6-bisphosphate. ATP + D-Fructose 6-phosphate <=> ADP + D-Fructose 1,6-bisphosphate (R00756, EC 2.7.1.11). Catalysed by ATP-dependent phosphofructokinase / diphosphate-dependent phosphofructokinase: LRP30_19380.
Step 4: D-Fructose 1,6-bisphosphate <=> Glycerone phosphate + D-Glyceraldehyde 3-phosphate. Reaction R01068 (LRP30_19375, LRP30_38715, fba), as in step 5 of reaction sequence 1.
Step 5: Glycerone phosphate <=> D-Glyceraldehyde 3-phosphate. Reaction R01015 (tpiA), as in step 4 of reaction sequence 1.
Step 6: D-Glyceraldehyde 3-phosphate <=> 3-Phospho-D-glyceroyl phosphate. Reaction R01061 (gap), as in step 3 of reaction sequence 1.
Step 7: 3-Phospho-D-glyceroyl phosphate <=> 3-Phospho-D-glycerate. Reaction R01512 (LRP30_38705), as in step 2 of reaction sequence 1.
Step 8: 3-Phospho-D-glycerate <=> 2-Phospho-D-glycerate. 2-Phospho-D-glycerate <=> 3-Phospho-D-glycerate (R01518, EC 5.4.2.11). Catalysed by 2,3-bisphosphoglycerate-dependent phosphoglycerate mutase: LRP30_44630.
Step 9: 2-Phospho-D-glycerate <=> Phosphoenolpyruvate. 2-Phospho-D-glycerate <=> Phosphoenolpyruvate + H2O (R00658, EC 4.2.1.11). Catalysed by enolase 1/2/3: eno (LRP30_21550).
Step 10: Phosphoenolpyruvate => Pyruvate. ATP + Pyruvate <=> ADP + Phosphoenolpyruvate (R00200, EC 2.7.1.40). Catalysed by pyruvate kinase: pyk (LRP30_38285).

Reaction sequence 4
Step 1: Acetyl-CoA + Oxaloacetate <=> Citrate. Citrate + CoA <=> Acetyl-CoA + H2O + Oxaloacetate (R00351, EC 2.3.3.1). Catalysed by citrate synthase: gltA (LRP30_21840), LRP30_43035, LRP30_43040.
Step 2: Citrate => Isocitrate. Citrate <=> cis-Aconitate + H2O (R01325, EC 4.2.1.3). Catalysed by aconitate hydratase: acnA (LRP30_00865). Then: Isocitrate <=> cis-Aconitate + H2O (R01900, EC 4.2.1.3). Catalysed by aconitate hydratase: acnA. Alternatively: Citrate <=> Isocitrate (R01324, EC 4.2.1.3). Catalysed by aconitate hydratase: acnA.
Step 3: Isocitrate => 2-Oxoglutarate. Isocitrate + NADP+ <=> Oxalosuccinate + NADPH + H+ (R01899, EC 1.1.1.42). Catalysed by isocitrate dehydrogenase: LRP30_26470. Then: Oxalosuccinate <=> 2-Oxoglutarate + CO2 (R00268, EC 1.1.1.42). Catalysed by isocitrate dehydrogenase: LRP30_26470. Alternatively: Isocitrate + NADP+ <=> 2-Oxoglutarate + CO2 + NADPH + H+ (R00267, EC 1.1.1.42). Catalysed by isocitrate dehydrogenase: LRP30_26470.
Step 4: 2-Oxoglutarate + Enzyme N6-(lipoyl)lysine => [Dihydrolipoyllysine-residue succinyltransferase] S-succinyldihydrolipoyllysine. 2-Oxoglutarate + Thiamin diphosphate <=> 3-Carboxy-1-hydroxypropyl-ThPP + CO2 (R00621, EC 1.2.4.2). Catalysed by 2-oxoglutarate dehydrogenase E1 component: LRP30_00935. Then: 3-Carboxy-1-hydroxypropyl-ThPP + Enzyme N6-(lipoyl)lysine <=> [Dihydrolipoyllysine-residue succinyltransferase] S-succinyldihydrolipoyllysine + Thiamin diphosphate (R03316, EC 1.2.4.2). Catalysed by 2-oxoglutarate dehydrogenase E1 component: LRP30_00935. Alternatively: 2-Oxoglutarate + Enzyme N6-(lipoyl)lysine <=> [Dihydrolipoyllysine-residue succinyltransferase] S-succinyldihydrolipoyllysine + CO2 (R01700, EC 1.2.4.2). Catalysed by 2-oxoglutarate dehydrogenase E1 component: LRP30_00935.
Step 5: [Dihydrolipoyllysine-residue succinyltransferase] S-succinyldihydrolipoyllysine => Succinyl-CoA + Enzyme N6-(dihydrolipoyl)lysine. Succinyl-CoA + Enzyme N6-(dihydrolipoyl)lysine <=> CoA + [Dihydrolipoyllysine-residue succinyltransferase] S-succinyldihydrolipoyllysine (R02570, EC 2.3.1.61). Catalysed by 2-oxoglutarate dehydrogenase E2 component (dihydrolipoamide succinyltransferase): odhB (LRP30_00940).
Step 6: Enzyme N6-(dihydrolipoyl)lysine => Enzyme N6-(lipoyl)lysine. Enzyme N6-(dihydrolipoyl)lysine + NAD+ <=> Enzyme N6-(lipoyl)lysine + NADH + H+ (R07618, EC 1.8.1.4). Catalysed by dihydrolipoyl dehydrogenase: lpdA (LRP30_00950), lpdA (LRP30_15335), lpdA (LRP30_15820), lpdA (LRP30_21475).
  Alternative to steps 4-5: 2-Oxoglutarate <=> Succinyl-CoA. 2 Reduced ferredoxin + Succinyl-CoA + CO2 + 2 H+ <=> 2 Oxidized ferredoxin + 2-Oxoglutarate + CoA (R01197, EC 1.2.7.11, 1.2.7.3). Catalysed by 2-oxoglutarate/2-oxoacid ferredoxin oxidoreductase subunit alpha: LRP30_35835; 2-oxoglutarate/2-oxoacid ferredoxin oxidoreductase subunit beta: LRP30_35840.
Step 7: Succinyl-CoA <=> Succinate. ATP + Succinate + CoA <=> ADP + Orthophosphate + Succinyl-CoA (R00405, EC 6.2.1.5). Catalysed by succinyl-CoA synthetase alpha subunit: sucD (LRP30_00930); succinyl-CoA synthetase beta subunit: sucC (LRP30_00920).
Step 8: Succinate <=> Fumarate. Quinone + Succinate <=> Hydroquinone + Fumarate (R02164, EC 1.3.5.1). Catalysed by succinate dehydrogenase flavoprotein subunit: sdhA (LRP30_00610); succinate dehydrogenase iron-sulfur subunit: LRP30_00605; succinate dehydrogenase cytochrome b subunit: sdhC (LRP30_00620); succinate dehydrogenase membrane anchor subunit: sdhD (LRP30_00615).
Step 9: Fumarate <=> (S)-Malate. (S)-Malate <=> Fumarate + H2O (R01082, EC 4.2.1.2). Catalysed by fumarate hydratase, class I: LRP30_26705; fumarate hydratase, class II: fumC (LRP30_34785).
Step 10: (S)-Malate <=> Oxaloacetate. (S)-Malate + NAD+ <=> Oxaloacetate + NADH + H+ (R00342, EC 1.1.1.37). Catalysed by malate dehydrogenase: mdh (LRP30_00915).

Reaction sequence 5
Step 1: Acetyl-CoA + Oxaloacetate <=> Citrate. Reaction R00351 (gltA, LRP30_43035, LRP30_43040), as in step 1 of reaction sequence 4.
Step 2: Citrate => cis-Aconitate. Reaction R01325 (acnA), as in step 2 of reaction sequence 4.
Step 3: cis-Aconitate => Isocitrate. Reaction R01900 (acnA), as in step 2 of reaction sequence 4.
Step 4: Isocitrate => Glyoxylate. Isocitrate <=> Succinate + Glyoxylate (R00479, EC 4.1.3.1). Catalysed by isocitrate/methylisocitrate lyase: LRP30_10105.
Step 5: Acetyl-CoA + Glyoxylate <=> (S)-Malate. (S)-Malate + CoA <=> Acetyl-CoA + H2O + Glyoxylate (R00472, EC 2.3.3.9). Catalysed by malate synthase: LRP30_38945.
Step 6: (S)-Malate <=> Oxaloacetate. Reaction R00342 (mdh), as in step 10 of reaction sequence 4.

Reaction sequence 6
Step 1: Glycine + Lipoylprotein <=> [Protein]-S8-aminomethyldihydrolipoyllysine + CO2 (R03425, EC 1.4.4.2). Catalysed by glycine cleavage system P protein (glycine dehydrogenase): gcvP (LRP30_26500).
Step 2: [Protein]-S8-aminomethyldihydrolipoyllysine + Tetrahydrofolate <=> Dihydrolipoylprotein + 5,10-Methylenetetrahydrofolate + Ammonia (R04125, EC 2.1.2.10). Catalysed by glycine cleavage system T protein (aminomethyltransferase): gcvT (LRP30_26490).
Step 3: Dihydrolipoylprotein => Lipoylprotein. Dihydrolipoylprotein + NAD+ <=> Lipoylprotein + NADH + H+ (R03815, EC 1.8.1.4). Catalysed by dihydrolipoyl dehydrogenase: lpdA.
Step 4: From the substrate of step 2: Glycine + Tetrahydrofolate => Ammonia + 5,10-Methylenetetrahydrofolate. Glycine + Tetrahydrofolate + NAD+ <=> 5,10-Methylenetetrahydrofolate + Ammonia + CO2 + NADH + H+ (R01221, EC 1.4.1.27). Catalysed by glycine cleavage system P protein (glycine dehydrogenase): gcvP; dihydrolipoyl dehydrogenase: lpdA; glycine cleavage system T protein (aminomethyltransferase): gcvT; glycine cleavage system H protein: gcvH (LRP30_26495).

Reaction sequence 7
Step 1: 3-Phospho-D-glycerate => 3-Phosphonooxypyruvate. 3-Phospho-D-glycerate + NAD+ <=> 3-Phosphonooxypyruvate + NADH + H+ (R01513, EC 1.1.1.95). Catalysed by D-3-phosphoglycerate dehydrogenase / 2-oxoglutarate reductase: serA (LRP30_02600), serA (LRP30_05740), LRP30_12455, LRP30_14010, LRP30_15180, LRP30_20360, LRP30_34890, LRP30_37990.
Step 2: 3-Phosphonooxypyruvate => O-Phospho-L-serine. O-Phospho-L-serine + 2-Oxoglutarate <=> 3-Phosphonooxypyruvate + L-Glutamate (R04173, EC 2.6.1.52). Catalysed by phosphoserine aminotransferase: LRP30_05735.
Step 3: O-Phospho-L-serine => L-Serine. O-Phospho-L-serine + H2O <=> L-Serine + Orthophosphate (R00582, EC 3.1.3.3). Catalysed by phosphoserine phosphatase: serB (LRP30_34715).

Reaction sequence 8
Step 1: Propanoyl-CoA => (S)-Methylmalonyl-CoA. ATP + Propanoyl-CoA + HCO3- <=> ADP + Orthophosphate + (S)-Methylmalonyl-CoA (R01859, EC 6.4.1.3). Catalysed by propionyl-CoA carboxylase alpha subunit: LRP30_23770; propionyl-CoA carboxylase beta subunit: LRP30_24155; acetyl-CoA/propionyl-CoA/long-chain acyl-CoA carboxylase, biotin carboxylase, biotin carboxyl carrier protein: LRP30_30555.
Step 2: (S)-Methylmalonyl-CoA => (R)-Methylmalonyl-CoA. (R)-Methylmalonyl-CoA <=> (S)-Methylmalonyl-CoA (R02765, EC 5.1.99.1). Catalysed by methylmalonyl-CoA/ethylmalonyl-CoA epimerase: mce (LRP30_22135).
Step 3: (R)-Methylmalonyl-CoA <=> Succinyl-CoA (R00833, EC 5.4.99.2). Catalysed by methylmalonyl-CoA mutase: scpA (LRP30_13090), LRP30_13100.

Reaction sequence 9
Step 1: L-Serine => O-Acetyl-L-serine. L-Serine + Acetyl-CoA <=> O-Acetyl-L-serine + CoA (R00586, EC 2.3.1.30). Catalysed by serine O-acetyltransferase: cysE (LRP30_25725).
Step 2: O-Acetyl-L-serine + Hydrogen sulfide => L-Cysteine. O-Acetyl-L-serine + Hydrogen sulfide <=> L-Cysteine + Acetate (R00897, EC 2.5.1.47). Catalysed by cysteine synthase: LRP30_19855, cysK (LRP30_20705).

Reaction sequence 10
Step 1: Acetyl-CoA <=> Acetyl phosphate. Acetyl-CoA + Orthophosphate <=> CoA + Acetyl phosphate (R00230, EC 2.3.1.8). Catalysed by phosphate acetyltransferase: LRP30_29715.
Step 2: Acetyl phosphate <=> Acetate. ATP + Acetate <=> ADP + Acetyl phosphate (R00315, EC 2.7.2.1). Catalysed by acetate kinase: LRP30_10510, LRP30_29710.

Reaction sequence 11
Step 1: (S)-Malate <=> Pyruvate + CO2. (S)-Malate + NADP+ <=> Pyruvate + CO2 + NADPH + H+ (R00216, EC 1.1.1.40). Catalysed by malate dehydrogenase (oxaloacetate-decarboxylating)(NADP+): LRP30_15850, LRP30_18235, LRP30_34590.
Step 2: Pyruvate => Phosphoenolpyruvate. ATP + Pyruvate + Orthophosphate <=> AMP + Phosphoenolpyruvate + Diphosphate (R00206, EC 2.7.9.1). Catalysed by pyruvate, orthophosphate dikinase: ppdK (LRP30_10625).

Reaction sequence 12 (genes listed for only part of it)
Step 1: Acetyl-CoA <=> Pyruvate. 2 Reduced ferredoxin + Acetyl-CoA + CO2 + 2 H+ <=> 2 Oxidized ferredoxin + Pyruvate + CoA (R01196, EC 1.2.7.11). Catalysed by 2-oxoglutarate/2-oxoacid ferredoxin oxidoreductase subunit alpha: LRP30_35835; 2-oxoglutarate/2-oxoacid ferredoxin oxidoreductase subunit beta: LRP30_35840.
Step 2: Pyruvate => Phosphoenolpyruvate. Reaction R00206 (ppdK), as in step 2 of reaction sequence 11.
Step 3: Phosphoenolpyruvate => Oxaloacetate. Orthophosphate + Oxaloacetate <=> H2O + Phosphoenolpyruvate + CO2 (R00345, EC 4.1.1.31). Catalysed by phosphoenolpyruvate carboxylase: ppc (LRP30_12640).
Step 4: Oxaloacetate <=> (S)-Malate. Reaction R00342 (mdh), as in step 10 of reaction sequence 4.
Step 5: (S)-Malate <=> Fumarate. Reaction R01082 (LRP30_26705, fumC), as in step 9 of reaction sequence 4.
Step 6: Fumarate <=> Succinate. Reaction R02164 (sdhA, LRP30_00605, sdhC, sdhD), as in step 8 of reaction sequence 4.
Step 7: Succinate <=> Succinyl-CoA. Reaction R00405 (sucD, sucC), as in step 7 of reaction sequence 4.
Step 8: Succinyl-CoA <=> 2-Oxoglutarate. Reaction R01197 (LRP30_35835, LRP30_35840), as in the alternative to steps 4-5 of reaction sequence 4.
Step 9: 2-Oxoglutarate <=> Isocitrate. Reaction R00267 (LRP30_26470), as in step 3 of reaction sequence 4.
Step 10: Isocitrate => cis-Aconitate. Reaction R01900 (acnA), as in step 2 of reaction sequence 4.
Step 11: cis-Aconitate => Citrate. Reaction R01325 (acnA), as in step 2 of reaction sequence 4.
Step 12: Citrate => (3S)-Citryl-CoA. Reaction R01322. No gene is listed for this step.
Step 13: (3S)-Citryl-CoA => Oxaloacetate + Acetyl-CoA. Reaction R00354. No gene is listed for this step.

Reaction sequence 13 (genes listed for only part of it)
Step 1: Acetyl-CoA <=> Acetoacetyl-CoA. 2 Acetyl-CoA <=> CoA + Acetoacetyl-CoA (R00238, EC 2.3.1.9). Catalysed by acetyl-CoA C-acetyltransferase: LRP30_04185, LRP30_05745, LRP30_09960, LRP30_12540, LRP30_15830, LRP30_16955, LRP30_17100, LRP30_24080, LRP30_28480, LRP30_28985, LRP30_39290, LRP30_40255, LRP30_41180, LRP30_41625, LRP30_43245.
Step 2: Acetoacetyl-CoA <=> (R)-3-Hydroxybutanoyl-CoA. (R)-3-Hydroxybutanoyl-CoA + NADP+ <=> Acetoacetyl-CoA + NADPH + H+ (R01977, EC 1.1.1.36). Catalysed by acetoacetyl-CoA reductase: phbB (LRP30_15835), phbB (LRP30_43240).
Step 3: (R)-3-Hydroxybutanoyl-CoA <=> Crotonoyl-CoA. (R)-3-Hydroxybutanoyl-CoA <=> Crotonoyl-CoA + H2O (R03027, EC 4.2.1.55). Catalysed by 3-hydroxybutyryl-CoA dehydratase: LRP30_17400.
Step 4: Crotonoyl-CoA => (2S)-Ethylmalonyl-CoA. Reaction R09291. No gene is listed for this step.
Step 5: (2S)-Ethylmalonyl-CoA <=> (2R)-Ethylmalonyl-CoA (R09979, EC 5.1.99.1). Catalysed by methylmalonyl-CoA/ethylmalonyl-CoA epimerase: mce.
Step 6: (2R)-Ethylmalonyl-CoA => (2S)-Methylsuccinyl-CoA. Reaction R09292. No gene is listed for this step.
Step 7: (2S)-Methylsuccinyl-CoA => 2-Methylfumaryl-CoA. Reaction R09293. No gene is listed for this step.
Step 8: 2-Methylfumaryl-CoA <=> L-erythro-3-Methylmalyl-CoA. Reaction R05076. No gene is listed for this step.
Step 9: L-erythro-3-Methylmalyl-CoA <=> Propanoyl-CoA + Glyoxylate. Reaction R00934. No gene is listed for this step.
Step 10: Glyoxylate <=> L-Malyl-CoA. Reaction R00473. No gene is listed for this step.
Step 11: L-Malyl-CoA => (S)-Malate. Reaction R10612. No gene is listed for this step.
Step 12: From the product of step 9: Propanoyl-CoA => (S)-Methylmalonyl-CoA. Reaction R01859 (LRP30_23770, LRP30_24155, LRP30_30555), as in step 1 of reaction sequence 8.
Step 13: (S)-Methylmalonyl-CoA => (R)-Methylmalonyl-CoA. Reaction R02765 (mce), as in step 2 of reaction sequence 8.
Step 14: (R)-Methylmalonyl-CoA => Succinyl-CoA. Reaction R00833 (scpA, LRP30_13100), as in step 3 of reaction sequence 8.

Reaction sequence 14 (genes listed for only part of it)
Step 1: D-Ribulose 1,5-bisphosphate => 2-Phosphoglycolate + 3-Phospho-D-glycerate. D-Ribulose 1,5-bisphosphate + Oxygen <=> 3-Phospho-D-glycerate + 2-Phosphoglycolate (R03140, EC 4.1.1.39). Catalysed by ribulose-bisphosphate carboxylase large chain: LRP30_10865; ribulose-bisphosphate carboxylase small chain: LRP30_10870.
Step 2: 2-Phosphoglycolate => Glycolate. Reaction R01334. No gene is listed for this step.
Step 3: Glycolate + Oxygen => Glyoxylate + Hydrogen peroxide. Reaction R00475. No gene is listed for this step.
Step 4: Hydrogen peroxide => Oxygen. 2 Hydrogen peroxide <=> Oxygen + 2 H2O (R00009, EC 1.11.1.6). Catalysed by catalase: LRP30_28810, LRP30_37275.
Step 5: From the product of step 3: Glyoxylate + L-Glutamate => 2-Oxoglutarate + Glycine. Glycine + 2-Oxoglutarate <=> Glyoxylate + L-Glutamate (R00372, EC 2.6.1.44). Catalysed by alanine-glyoxylate transaminase / serine-glyoxylate transaminase / serine-pyruvate transaminase: LRP30_01300, LRP30_27725, LRP30_27730.
  Alternative to step 5: Glyoxylate => Glycine. L-Alanine + Glyoxylate <=> Pyruvate + Glycine (R00369, EC 2.6.1.44). Catalysed by alanine-glyoxylate transaminase / serine-glyoxylate transaminase / serine-pyruvate transaminase: LRP30_01300, LRP30_27725, LRP30_27730.
Step 6: Glycine => L-Serine. 5,10-Methylenetetrahydrofolate + Glycine + H2O <=> Tetrahydrofolate + L-Serine (R00945, EC 2.1.2.1). Catalysed by glycine hydroxymethyltransferase: LRP30_22730.
Step 7: L-Serine + Glyoxylate <=> Hydroxypyruvate + Glycine (R00588, EC 2.6.1.45). Catalysed by alanine-glyoxylate transaminase / serine-glyoxylate transaminase / serine-pyruvate transaminase: LRP30_01300, LRP30_27725, LRP30_27730.
Step 8: Hydroxypyruvate => D-Glycerate. Reaction R01388 or R01392. No gene is listed for this step.
Step 9: D-Glycerate => 3-Phospho-D-glycerate. Reaction R01514. No gene is listed for this step.
Step 10: From the product of step 7: Glycine => Ammonia. Reaction R01221 (gcvP, lpdA, gcvT, gcvH), as in step 4 of reaction sequence 6.

Reaction sequence 15 (genes listed for only part of it)
Step 1: Oxaloacetate + Propanoyl-CoA <=> 2-Methylcitrate. Reaction R00931. No gene is listed for this step.
Step 2: 2-Methylcitrate => 2-Methyl-trans-aconitate. Reaction R11263. No gene is listed for this step.
Step 3: 2-Methyl-trans-aconitate => (Z)-But-2-ene-1,2,3-tricarboxylate. Reaction R11264. No gene is listed for this step.
  Alternative to steps 2-3: 2-Methylcitrate => (Z)-But-2-ene-1,2,3-tricarboxylate. 2-Methylcitrate <=> (Z)-But-2-ene-1,2,3-tricarboxylate + H2O (R04424, EC 4.2.1.79). Catalysed by 2-methylcitrate dehydratase: LRP30_04560, LRP30_41160.
Step 4: (Z)-But-2-ene-1,2,3-tricarboxylate <=> (2S,3R)-3-Hydroxybutane-1,2,3-tricarboxylate. (2S,3R)-3-Hydroxybutane-1,2,3-tricarboxylate <=> (Z)-But-2-ene-1,2,3-tricarboxylate + H2O (R04425, EC 4.2.1.99). Catalysed by aconitate hydratase A / 2-methylisocitrate dehydratase: acnA.
Step 5: (2S,3R)-3-Hydroxybutane-1,2,3-tricarboxylate <=> Succinate. (2S,3R)-3-Hydroxybutane-1,2,3-tricarboxylate <=> Pyruvate + Succinate (R00409, EC 4.1.3.30). Catalysed by isocitrate/methylisocitrate lyase: LRP30_10105.
Step 6: Succinate <=> Fumarate. Reaction R02164 (sdhA, LRP30_00605, sdhC, sdhD), as in step 8 of reaction sequence 4.
Step 7: Fumarate <=> (S)-Malate. Reaction R01082 (LRP30_26705, fumC), as in step 9 of reaction sequence 4.
Step 8: (S)-Malate <=> Oxaloacetate. Reaction R00342 (mdh), as in step 10 of reaction sequence 4.

Reaction sequence 16 (genes listed for only part of it)
Step 1: D-Gluconic acid => 2-Dehydro-3-deoxy-D-gluconate. Reaction R01538. No gene is listed for this step.
Step 2: 2-Dehydro-3-deoxy-D-gluconate => 2-Dehydro-3-deoxy-6-phospho-D-gluconate. ATP + 2-Dehydro-3-deoxy-D-gluconate <=> ADP + 2-Dehydro-3-deoxy-6-phospho-D-gluconate (R01541, EC 2.7.1.45). Catalysed by 2-dehydro-3-deoxygluconokinase: LRP30_16945.
Step 3: 2-Dehydro-3-deoxy-6-phospho-D-gluconate <=> D-Glyceraldehyde 3-phosphate + Pyruvate (R05605, EC 4.1.2.14). Catalysed by 2-dehydro-3-deoxyphosphogluconate aldolase / (4S)-4-hydroxy-2-oxoglutarate aldolase: eda (LRP30_16950).
Step 4: D-Glyceraldehyde 3-phosphate <=> 3-Phospho-D-glyceroyl phosphate. Reaction R01061 (gap), as in step 3 of reaction sequence 1.
Step 5: 3-Phospho-D-glyceroyl phosphate <=> 3-Phospho-D-glycerate. Reaction R01512 (LRP30_38705), as in step 2 of reaction sequence 1.

Further reactions
  Acetyl-CoA => Malonyl-CoA. ATP + Acetyl-CoA + HCO3- <=> ADP + Orthophosphate + Malonyl-CoA (R00742, EC 6.4.1.2). Catalysed by acetyl-CoA carboxylase, biotin carboxylase subunit: accC (LRP30_18910); acetyl-CoA carboxylase carboxyl transferase subunit alpha: LRP30_43085; acetyl-CoA carboxylase carboxyl transferase subunit beta: accD (LRP30_44295); acetyl-CoA carboxylase biotin carboxyl carrier protein: accB (LRP30_18915); acetyl-CoA/propionyl-CoA/long-chain acyl-CoA carboxylase, biotin carboxylase, biotin carboxyl carrier protein: LRP30_30555.
  3-Hydroxypropionyl-CoA => Propenoyl-CoA. 3-Hydroxypropionyl-CoA <=> Propenoyl-CoA + H2O (R03045, EC 4.2.1.17). Catalysed by 3-hydroxyacyl-CoA dehydrogenase / enoyl-CoA hydratase / 3-hydroxybutyryl-CoA epimerase: LRP30_09965, LRP30_40250.
  Crotonoyl-CoA <=> (S)-3-Hydroxybutanoyl-CoA. (S)-3-Hydroxybutanoyl-CoA <=> Crotonoyl-CoA + H2O (R03026, EC 4.2.1.150, 4.2.1.17). Catalysed by short-chain-enoyl-CoA hydratase: LRP30_16035, LRP30_41815; 3-hydroxyacyl-CoA dehydrogenase / enoyl-CoA hydratase / 3-hydroxybutyryl-CoA epimerase: LRP30_09965, LRP30_40250.
  (S)-3-Hydroxybutanoyl-CoA <=> Acetoacetyl-CoA. (S)-3-Hydroxybutanoyl-CoA + NAD+ <=> Acetoacetyl-CoA + NADH + H+ (R01975, EC 1.1.1.35). Catalysed by 3-hydroxyacyl-CoA dehydrogenase / enoyl-CoA hydratase / 3-hydroxybutyryl-CoA epimerase: LRP30_09965, LRP30_40250; 3-hydroxyacyl-CoA dehydrogenase: LRP30_39300.
  D-Glycerate => 2-Phospho-D-glycerate. D-Glycerate + ATP <=> 2-Phospho-D-glycerate + ADP (R08572, EC 2.7.1.165). Catalysed by glycerate 2-kinase: LRP30_16045, LRP30_39350.
  5,10-Methylenetetrahydromethanopterin => 5-Methyl-5,6,7,8-tetrahydromethanopterin. 5,10-Methylenetetrahydromethanopterin + Reduced coenzyme F420 <=> 5-Methyl-5,6,7,8-tetrahydromethanopterin + Coenzyme F420 (R04464, EC 1.5.98.2). Catalysed by 5,10-methylenetetrahydromethanopterin reductase: LRP30_33355, LRP30_33475.
  Acetate => Acetyl-CoA. ATP + Acetate + CoA <=> AMP + Diphosphate + Acetyl-CoA (R00235, EC 6.2.1.1). Catalysed by acetyl-CoA synthetase: acs (LRP30_00310), acs (LRP30_07745), LRP30_17145, LRP30_34145.
  10-Formyltetrahydrofolate => 5,10-Methenyltetrahydrofolate. 5,10-Methenyltetrahydrofolate + H2O <=> 10-Formyltetrahydrofolate + H+ (R01655, EC 3.5.4.9). Catalysed by methylenetetrahydrofolate dehydrogenase (NADP+) / methenyltetrahydrofolate cyclohydrolase: folD (LRP30_00445), folD (LRP30_32740).
  5,10-Methenyltetrahydrofolate => 5,10-Methylenetetrahydrofolate. 5,10-Methylenetetrahydrofolate + NADP+ <=> 5,10-Methenyltetrahydrofolate + NADPH (R01220, EC 1.5.1.5). Catalysed by methylenetetrahydrofolate dehydrogenase (NADP+) / methenyltetrahydrofolate cyclohydrolase: folD.
  5,10-Methylenetetrahydrofolate => 5-Methyltetrahydrofolate. 5-Methyltetrahydrofolate + NAD+ <=> 5,10-Methylenetetrahydrofolate + NADH + H+ (R07168, EC 1.5.1.54). Catalysed by methylenetetrahydrofolate reductase (NADH): metF (LRP30_39220).
  3-Oxopropanoate => Acetyl-CoA. 3-Oxopropanoate + CoA + NAD+ <=> Acetyl-CoA + CO2 + NADH + H+ (R00705, EC 1.2.1.18, 1.2.1.27). Catalysed by malonate-semialdehyde dehydrogenase (acetylating) / methylmalonate-semialdehyde dehydrogenase: LRP30_17125, LRP30_41130, LRP30_41210.
  3-Oxopropanoate => Acetyl-CoA. 3-Oxopropanoate + CoA + NADP+ <=> Acetyl-CoA + CO2 + NADPH + H+ (R00706, EC 1.2.1.18). Catalysed by malonate-semialdehyde dehydrogenase (acetylating) / methylmalonate-semialdehyde dehydrogenase: LRP30_17125, LRP30_41130, LRP30_41210.
  Oxaloacetate => Phosphoenolpyruvate. ATP + Oxaloacetate <=> ADP + Phosphoenolpyruvate + CO2 (R00341, EC 4.1.1.49). Catalysed by phosphoenolpyruvate carboxykinase (ATP): LRP30_42340.
  D-Ribose 5-phosphate <=> 5-Phospho-alpha-D-ribose 1-diphosphate. ATP + D-Ribose 5-phosphate <=> AMP + 5-Phospho-alpha-D-ribose 1-diphosphate (R01049, EC 2.7.6.1). Catalysed by ribose-phosphate pyrophosphokinase: LRP30_05485, prs (LRP30_43360).
  2-Oxoglutarate <=> L-Glutamate. L-Glutamate + NADP+ + H2O <=> 2-Oxoglutarate + Ammonia + NADPH + H+ (R00248, EC 1.4.1.3). Catalysed by glutamate dehydrogenase (NAD(P)+): LRP30_33325.
  Pyruvate => Acetyl-CoA. Pyruvate + CoA + NAD+ <=> Acetyl-CoA + CO2 + NADH + H+ (R00209, EC 1.2.1.104). Catalysed by pyruvate dehydrogenase E1 component subunit alpha: pdhA (LRP30_21505); pyruvate dehydrogenase E1 component subunit beta: LRP30_21500; pyruvate dehydrogenase E1 component: LRP30_11990, aceE (LRP30_15810); dihydrolipoyl dehydrogenase: lpdA; pyruvate dehydrogenase E2 component (dihydrolipoyllysine-residue acetyltransferase): LRP30_15815, LRP30_21485.
  (S)-3-Hydroxybutanoyl-CoA <=> Acetoacetyl-CoA. (S)-3-Hydroxybutanoyl-CoA + NADP+ <=> Acetoacetyl-CoA + NADPH + H+ (R01976, EC 1.1.1.157). Catalysed by 3-hydroxybutyryl-CoA dehydrogenase: LRP30_03920, LRP30_27990, LRP30_28705.
  2-Oxoglutarate => Succinyl-CoA. 2-Oxoglutarate + CoA + NAD+ <=> Succinyl-CoA + CO2 + NADH + H+ (R08549, EC 1.2.1.105). Catalysed by 2-oxoglutarate dehydrogenase E1 component: LRP30_00935; dihydrolipoyl dehydrogenase: lpdA; 2-oxoglutarate dehydrogenase E2 component (dihydrolipoamide succinyltransferase): odhB.
  alpha-D-Glucose 6-phosphate <=> beta-D-Fructose 6-phosphate (R02740, EC 5.3.1.9). Catalysed by transaldolase / glucose-6-phosphate isomerase: LRP30_35905.
  L-Serine => Ammonia + Pyruvate. L-Serine <=> Pyruvate + Ammonia (R00220, EC 4.3.1.19). Catalysed by threonine dehydratase: LRP30_20915, LRP30_27180, LRP30_39240.
  Formate => CO2. Formate + NAD+ <=> H+ + CO2 + NADH (R00519, EC 1.17.1.9). Catalysed by formate dehydrogenase major subunit: fdhF (LRP30_08785), fdhF (LRP30_13800), LRP30_15110, LRP30_37465; formate dehydrogenase iron-sulfur subunit: LRP30_13805, fdh3B (LRP30_15115), fdh3B (LRP30_37460); formate dehydrogenase subunit delta: LRP30_13790; formate dehydrogenase subunit gamma: LRP30_13810, LRP30_15120, LRP30_37455; formate dehydrogenase beta subunit: LRP30_08780.
  D-Gluconic acid => 6-Phospho-D-gluconate. ATP + D-Gluconic acid <=> ADP + 6-Phospho-D-gluconate (R01737, EC 2.7.1.12). Catalysed by gluconokinase: LRP30_35925.
  Formaldehyde => Formate. S-Formylglutathione + H2O <=> Formate + Glutathione (R00527, EC 3.1.2.12). Catalysed by S-formylglutathione hydrolase: fghA (LRP30_28520).
  Formaldehyde => Formate. Glutathione + Formaldehyde <=> S-(Hydroxymethyl)glutathione (R06982, EC 4.4.1.22). Catalysed by S-(hydroxymethyl)glutathione synthase: gfa (LRP30_28670).
  Formaldehyde => Formate. S-(Hydroxymethyl)glutathione + NAD+ <=> S-Formylglutathione + NADH + H+ (R06983, EC 1.1.1.284). Catalysed by S-(hydroxymethyl)glutathione dehydrogenase / alcohol dehydrogenase: LRP30_28665, LRP30_39725.
  Formamide => Formate + Ammonia. Formamide + H2O <=> Formate + Ammonia (R00524, EC 3.5.1.49). Catalysed by formamidase: LRP30_01820.
  Links beta-D-Glucose and D-Glucono-1,5-lactone. beta-D-Glucose + NAD+ <=> D-Glucono-1,5-lactone + NADH + H+ (R01520, EC 1.1.1.47). Catalysed by glucose 1-dehydrogenase: LRP30_36100, LRP30_38540.
  D-Glucono-1,5-lactone => D-Gluconic acid. D-Glucono-1,5-lactone + H2O <=> D-Gluconic acid (R01519, EC 3.1.1.17). Catalysed by gluconolactonase: LRP30_01290, LRP30_09195, LRP30_11965, LRP30_12000, LRP30_12645, LRP30_14700, LRP30_34435, LRP30_35600.
  Links beta-D-Glucose and D-Glucono-1,5-lactone. beta-D-Glucose + NADP+ <=> D-Glucono-1,5-lactone + NADPH + H+ (R01521, EC 1.1.1.47). Catalysed by glucose 1-dehydrogenase: LRP30_36100, LRP30_38540.

The pathway described above: Carbon metabolism - Bradyrhizobium sp. C-145
KEGG pathway braz01200
Class: Pathway map

Carbon metabolism is the most basic aspect of life. This map presents an overall view of central carbon metabolism, where the number of carbons is shown for each compound denoted by a circle, excluding a cofactor (CoA, CoM, THF, or THMPT) that is replaced by an asterisk. The map contains carbon utilization pathways of glycolysis (map00010), pentose phosphate pathway (map00030), and citrate cycle (map00020), and six known carbon fixation pathways (map00710 and map00720) as well as some pathways of methane metabolism (map00680). The six carbon fixation pathways are: (1) reductive pentose phosphate cycle (Calvin cycle) in plants and cyanobacteria that perform oxygenic photosynthesis, (2) reductive citrate cycle in photosynthetic green sulfur bacteria and some chemolithoautotrophs, (3) 3-hydroxypropionate bi-cycle in photosynthetic green nonsulfur bacteria, two variants of 4-hydroxybutyrate pathways in Crenarchaeota called (4) hydroxypropionate-hydroxybutyrate cycle and (5) dicarboxylate-hydroxybutyrate cycle, and (6) reductive acetyl-CoA pathway in methanogenic bacteria.

Modules complete in this genome
  Serine biosynthesis, glycerate-3P => serine (M00020)
  Cysteine biosynthesis, serine => cysteine (M00021)
  Citrate cycle, first carbon oxidation, oxaloacetate => 2-oxoglutarate (M00010)
  Citrate cycle, second carbon oxidation, 2-oxoglutarate => oxaloacetate (M00011)
  Glyoxylate cycle (M00012)
  Glycolysis, core module involving three-carbon compounds (M00002)
  Pentose phosphate pathway (Pentose phosphate cycle) (M00004)
  PRPP biosynthesis, ribose-5P => PRPP (M00005)
  Pentose phosphate pathway, oxidative phase, glucose-6P => ribulose-5P (M00006)
  Glycolysis (Embden-Meyerhof pathway), glucose => pyruvate (M00001)
  Pentose phosphate pathway, non-oxidative phase, fructose-6P => ribose-5P (M00007)
  Citrate cycle (TCA cycle, Krebs cycle) (M00009)
  Propanoyl-CoA metabolism, propanoyl-CoA => succinyl-CoA (M00741)
  Glycine cleavage system (M00621)
  Phosphate acetyltransferase-acetate kinase pathway, acetyl-CoA => acetate (M00579)
  CAM (Crassulacean acid metabolism), dark (M00168)
  Pyruvate oxidation, pyruvate => acetyl-CoA (M00307)
  Reductive pentose phosphate cycle (Calvin cycle) (M00165)
  CAM (Crassulacean acid metabolism), light (M00169)
